A KEGG organism pathway
Organism: Methanosarcina barkeri Fusaro (Prokaryotes > Archaea > Methanobacteriota > Methanosarcina)
The steps and any description are KEGG's general ones. This genome's genes are matched to them by orthology.

[Reactions]
Acetoacetyl-[acp] <=> (3R)-3-Hydroxybutanoyl-[acyl-carrier protein]. (3R)-3-Hydroxybutanoyl-[acyl-carrier protein] + NADP+ <=> Acetoacetyl-[acp] + NADPH + H+ (R04533, EC 1.1.1.100). Catalysed by 3-oxoacyl-[acyl-carrier protein] reductase: Mbar_A2512.
3-Oxohexanoyl-[acp] <=> (3R)-3-Hydroxyhexanoyl-[acyl-carrier protein]. (3R)-3-Hydroxyhexanoyl-[acyl-carrier protein] + NADP+ <=> 3-Oxohexanoyl-[acp] + NADPH + H+ (R04953, EC 1.1.1.100). Catalysed by 3-oxoacyl-[acyl-carrier protein] reductase: Mbar_A2512.
3-Oxooctanoyl-[acp] <=> (3R)-3-Hydroxyoctanoyl-[acyl-carrier protein]. (3R)-3-Hydroxyoctanoyl-[acyl-carrier protein] + NADP+ <=> 3-Oxooctanoyl-[acp] + NADPH + H+ (R04536, EC 1.1.1.100). Catalysed by 3-oxoacyl-[acyl-carrier protein] reductase: Mbar_A2512.
3-Oxodecanoyl-[acp] <=> (3R)-3-Hydroxydecanoyl-[acyl-carrier protein]. (3R)-3-Hydroxydecanoyl-[acyl-carrier protein] + NADP+ <=> 3-Oxodecanoyl-[acp] + NADPH (R04534, EC 1.1.1.100). Catalysed by 3-oxoacyl-[acyl-carrier protein] reductase: Mbar_A2512.
3-Oxododecanoyl-[acp] <=> (3R)-3-Hydroxydodecanoyl-[acyl-carrier protein]. (3R)-3-Hydroxydodecanoyl-[acyl-carrier protein] + NADP+ <=> 3-Oxododecanoyl-[acp] + NADPH + H+ (R04964, EC 1.1.1.100). Catalysed by 3-oxoacyl-[acyl-carrier protein] reductase: Mbar_A2512.
3-Oxotetradecanoyl-[acp] <=> (3R)-3-Hydroxytetradecanoyl-[acyl-carrier protein]. (3R)-3-Hydroxytetradecanoyl-[acyl-carrier protein] + NADP+ <=> 3-Oxotetradecanoyl-[acp] + NADPH + H+ (R04566, EC 1.1.1.100). Catalysed by 3-oxoacyl-[acyl-carrier protein] reductase: Mbar_A2512.
3-Oxohexadecanoyl-[acp] <=> (3R)-3-Hydroxypalmitoyl-[acyl-carrier protein]. (3R)-3-Hydroxypalmitoyl-[acyl-carrier protein] + NADP+ <=> 3-Oxohexadecanoyl-[acp] + NADPH + H+ (R04543, EC 1.1.1.100). Catalysed by 3-oxoacyl-[acyl-carrier protein] reductase: Mbar_A2512.
3-Oxoacyl-[acyl-carrier protein] <=> (3R)-3-Hydroxyacyl-[acyl-carrier protein]. (3R)-3-Hydroxyacyl-[acyl-carrier protein] + NADP+ <=> 3-Oxoacyl-[acyl-carrier protein] + NADPH + H+ (R02767, EC 1.1.1.100). Catalysed by 3-oxoacyl-[acyl-carrier protein] reductase: Mbar_A2512.
3-Oxostearoyl-[acp] <=> (3R)-3-Hydroxyoctadecanoyl-[acyl-carrier protein]. 3-Oxostearoyl-[acp] + NADPH + H+ <=> (3R)-3-Hydroxyoctadecanoyl-[acyl-carrier protein] + NADP+ (R07763, EC 1.1.1.100). Catalysed by 3-oxoacyl-[acyl-carrier protein] reductase: Mbar_A2512.

The pathway described above: Fatty acid biosynthesis - Methanosarcina barkeri Fusaro
KEGG pathway mba00061
Class: Metabolism > Lipid metabolism
